Glycerophospholipid metabolism in Salmonella enterica subsp enterica serovar Enteritidis str CDC 2010K 1444 (part 1 of 2)
Subsystem of AGORA2 Salmonella enterica subsp enterica serovar Enteritidis str CDC 2010K 1444, a genome-scale metabolic model of Salmonella enterica subsp enterica serovar Enteritidis str CDC 2010K 1444, version 2.01. It holds 188 reactions and 25 genes.

- 14-methyl-hexa-decanoyl-ACP + CoA ⇌ acyl carrier protein + fa12coa,Anteiso-C17:0 CoA Anteisoheptadecanoyl-CoA in the cytosol. 14-methyl-hexa-decanoyl-ACP[acyl-carrier-protein] transferase (EC 2.3.1.180), encoded by SEEE1444_RS36190.
- 2-methylbutanoyl-CoA(4-) + acyl carrier protein ⇌ 2-methylbutanoyl-ACP,2-methylbutyryl-ACP + CoA in the cytosol. 2-methylbutanoyl-CoA[acyl-carrier-protein] transferase (EC 2.3.1.180), encoded by SEEE1444_RS36190.
- 12-methyl-tetra-decanoyl-ACP + CoA ⇌ acyl carrier protein + fa4coa,Anteiso-C15:0 CoA Anteisopentadecanoyl-CoA in the cytosol. 12-methyl-tetra-decanoyl-ACP[acyl-carrier-protein] transferase (EC 2.3.1.180), encoded by SEEE1444_RS36190.
- acyl carrier protein + isobutyryl-CoA(4-) ⇌ 2-methylpropionyl-ACP,isobutyryl-ACP + CoA in the cytosol. 2-methylpropionyl-CoA[acyl-carrier-protein] transferase (EC 2.3.1.180), encoded by SEEE1444_RS36190.
- 14-methyl-pentadecanoyl-ACP + CoA ⇌ acyl carrier protein + fa6coa,Iso-C16:0 CoA Isohexadecanoyl-CoA in the cytosol. 14-methyl-pentadecanoyl-ACP[acyl-carrier-protein] transferase (EC 2.3.1.180), encoded by SEEE1444_RS36190.
- 15-methyl-hexa-decanoyl-ACP + CoA ⇌ acyl carrier protein + fa11coa, Iso-C17:0 CoA Isoheptadecanoyl-CoA in the cytosol. 15-methyl-hexa-decanoyl-ACP[acyl-carrier-protein] transferase (EC 2.3.1.180), encoded by SEEE1444_RS36190.
- 13-methyl-tetra-decanoyl-ACP + CoA ⇌ acyl carrier protein + fa3coa,Iso-C15:0 CoA Isopentadecanoyl-CoA in the cytosol. 13-methyl-tetra-decanoyl-ACP[acyl-carrier-protein] transferase (EC 2.3.1.180), encoded by SEEE1444_RS36190.
- 12-methyl-tridecanoyl-ACP + CoA ⇌ acyl carrier protein + fa1coa,Iso-C14:0 CoA Isotetradecanoyl-CoA in the cytosol. 12-methyl-tridecanoyl-ACP[acyl-carrier-protein] transferase (EC 2.3.1.180), encoded by SEEE1444_RS36190.
- acyl carrier protein + Isovaleryl-CoA ⇌ 3-methylbutanoyl-ACP,isovaleryl-ACP + CoA in the cytosol. 3-methylbutanoyl-CoA[acyl-carrier-protein] transferase (EC 2.3.1.180), encoded by SEEE1444_RS36190.
- CoA + Palmitoyl-ACP (n-C16:0ACP) ⇌ acyl carrier protein + Palmitoyl-CoA (n-C16:0CoA) in the cytosol. hexadecanoyl-ACP[acyl-carrier-protein] transferase (EC 2.3.1.180), encoded by SEEE1444_RS36190.
- CoA + Octadecanoyl-ACP (n-C18:0ACP) ⇌ acyl carrier protein + Stearoyl-CoA (n-C18:0CoA) in the cytosol. stearyl-ACP[acyl-carrier-protein] transferase (EC 2.3.1.180), encoded by SEEE1444_RS36190.
- CoA + Myristoyl-ACP (n-C14:0ACP) ⇌ acyl carrier protein + Tetradecanoyl-CoA (n-C14:0CoA) in the cytosol. tetradecanoyl-ACP[acyl-carrier-protein] transferase (EC 2.3.1.180), encoded by SEEE1444_RS36190.
- 1-tetradecanoyl-sn-glycerol 3-phosphate + Tetradecanoyl-CoA (n-C14:0CoA) → CoA + 1,2-ditetradecanoyl-sn-glycerol 3-phosphate in the cytosol. myristoyl-1-acylglycerol-3-phosphate O-acyltransferase (EC 2.3.1.51), encoded by SEEE1444_RS45505.
- CTP + H+ + 1,2-ditetradecanoyl-sn-glycerol 3-phosphate → CDP-1,2-ditetradecanoylglycerol + Diphosphate in the cytosol. CDP-diacylglycerol synthetase (n-C14:0) (EC 2.7.7.41), encoded by SEEE1444_RS27930.
- CDP-1,2-ditetradecanoylglycerol + H2O → CMP + 2 H+ + 1,2-ditetradecanoyl-sn-glycerol 3-phosphate in the cytosol. CDP-Diacylglycerol pyrophostatase (n-C14:0) (EC 3.6.1.26), encoded by SEEE1444_RS26295.
- CDP-1,2-ditetradecanoylglycerol + Glycerol 3-phosphate → CMP + H+ + Phosphatidylglycerophosphate (ditetradecanoyl, n-C14:0) in the cytosol. Phosphatidylglycerol synthase (n-C14:0) (EC 2.7.8.5), encoded by SEEE1444_RS41445.
- H2O + Phosphatidylglycerophosphate (ditetradecanoyl, n-C14:0) → Phosphatidylglycerol (ditetradecanoyl, n-C14:0) + phosphate in the cytosol. phosphatidylglycerol phosphate phosphatase (n-C14:0) (EC 3.1.3.27), encoded by SEEE1444_RS30155 or SEEE1444_RS33535.
- 2 Phosphatidylglycerol (ditetradecanoyl, n-C14:0) ⇌ cardiolipin (tetratetradecanoyl, n-C14:0) + Glycerol in the cytosol. myristoyl-cardiolipin synthase (EC 2.7.8.-), encoded by SEEE1444_RS33390 or SEEE1444_RS40175.
- 2 Phosphatidylglycerol (dihexadecanoyl, n-C16:0) ⇌ cardiolipin (tetrahexadecanoyl, n-C16:0) + Glycerol in the cytosol. palmitoyl-cardiolipin synthase (EC 2.7.8.-), encoded by SEEE1444_RS33390 or SEEE1444_RS40175.
- 2 Phosphatidylglycerol (dioctadecanoyl, n-C18:0) ⇌ cardiolipin (tetraoctadecanoyl, n-C18:0) + Glycerol in the cytosol. stearoyl-cardiolipin synthase (EC 2.7.8.-), encoded by SEEE1444_RS33390 or SEEE1444_RS40175.
- 2 Phosphatidylglycerol (12-methyl-tetradecanoyl, anteiso-C15) ⇌ cardiolipin (12-methyl-tetradecanoyl, anteiso-C15) + Glycerol in the cytosol. anteisopentadecanoyl-cardiolipin synthase (EC 2.7.8.-), encoded by SEEE1444_RS33390 or SEEE1444_RS40175.
- 2 Phosphatidylglycerol (14-methyl-hexadecanoyl, anteiso-C17) ⇌ cardiolipin (14-methyl-hexadecanoyl, anteiso-C17) + Glycerol in the cytosol. anteisoheptadecanoyl-cardiolipin synthase (EC 2.7.8.-), encoded by SEEE1444_RS40175 or SEEE1444_RS33390.
- 2 Phosphatidylglycerol (12-methyltridecanoyl, iso-C14) ⇌ cardiolipin (12-methyl-tridecanoyl, iso-C14) + Glycerol in the cytosol. isotetradecanoyl-cardiolipin synthase (EC 2.7.8.-), encoded by SEEE1444_RS40175 or SEEE1444_RS33390.
- 2 Phosphatidylglycerol (13-methyltetradecanoyl, iso-C15) ⇌ cardiolipin (13-methyl-tetradecanoyl, iso-C15) + Glycerol in the cytosol. isopentadecanoyl-cardiolipin synthase (EC 2.7.8.-), encoded by SEEE1444_RS33390 or SEEE1444_RS40175.
- 2 Phosphatidylglycerol (14-methylpentadecanoyl, iso-C16) ⇌ cardiolipin (14-methyl-pentadecanoyl, iso-C16) + Glycerol in the cytosol. isohexadecanoyl-cardiolipin synthase (EC 2.7.8.-), encoded by SEEE1444_RS33390 or SEEE1444_RS40175.
- 2 Phosphatidylglycerol (15-methyl-hexadecanoyl, iso-C17) ⇌ cardiolipin (15-methyl-hexadecanoyl, iso-C17) + Glycerol in the cytosol. isoheptadecanoyl-cardiolipin synthase (EC 2.7.8.-), encoded by SEEE1444_RS40175 or SEEE1444_RS33390.
- Glycerol + NAD+ → glycerone + H+ + NADH in the cytosol. Glycerol dehydrogenase (EC 1.1.1.6), encoded by SEEE1444_RS26525 or SEEE1444_RS31000 or SEEE1444_RS39280.
- ATP + Glycerol → ADP + Glycerol 3-phosphate + H+ in the cytosol. Glycerol Kinase (EC 2.7.1.30), encoded by SEEE1444_RS26400.
- Dodecanoyl-ACP (n-C12:0ACP) + Glycerol 3-phosphate → 1-acyl-sn-glycerol 3-phosphate(2-) + acyl carrier protein in the cytosol. glycerol-3-phosphate acyltransferase (C12:0) (EC 2.3.1.15), encoded by SEEE1444_RS28250 or (SEEE1444_RS45670 and SEEE1444_RS36200).
- 1-acyl-sn-glycerol 3-phosphate(2-) + Dodecanoyl-ACP (n-C12:0ACP) → acyl carrier protein + 1,2-didodecanoyl-sn-glycerol 3-phosphate in the cytosol. 1-tetradecanoyl-sn-glycerol 3-phosphate O-acyltransferase (n-C12:0) (EC 2.3.1.51), encoded by SEEE1444_RS45505.
- CTP + H+ + 1,2-didodecanoyl-sn-glycerol 3-phosphate → CDP-1,2-didodecanoylglycerol + Diphosphate in the cytosol. CDP-diacylglycerol synthetase (n-C12:0) (EC 2.7.7.41), encoded by SEEE1444_RS27930.
- CDP-1,2-didodecanoylglycerol + H2O → CMP + 2 H+ + 1,2-didodecanoyl-sn-glycerol 3-phosphate in the cytosol. CDP-Diacylglycerol pyrophostatase (n-C12:0) (EC 3.6.1.26), encoded by SEEE1444_RS26295.
- CDP-1,2-didodecanoylglycerol + Glycerol 3-phosphate → CMP + H+ + Phosphatidylglycerophosphate (didodecanoyl, n-C12:0) in the cytosol. Phosphatidylglycerol synthase (n-C12:0) (EC 2.7.8.5), encoded by SEEE1444_RS41445.
- H2O + Phosphatidylglycerophosphate (didodecanoyl, n-C12:0) → Phosphatidylglycerol (didodecanoyl, n-C12:0) + phosphate in the cytosol. phosphatidylglycerol phosphate phosphatase (n-C14:0) (EC 3.1.3.27), encoded by SEEE1444_RS30155 or SEEE1444_RS33535.
- CDP-1,2-didodecanoylglycerol + L-serine → CMP + H+ + phosphatidylserine (didodecanoyl, n-C12:0) in the cytosol. Phosphatidylserine syntase (n-C12:0) (EC 2.7.8.8), encoded by SEEE1444_RS33285.
- H+ + phosphatidylserine (didodecanoyl, n-C12:0) → CO2 + phosphatidylethanolamine (didodecanoyl, n-C12:0) in the cytosol. Phosphatidylserine decarboxylase (n-C12:0) (EC 4.1.1.65), encoded by SEEE1444_RS28790.
- 1-acyl-sn-glycerol 3-phosphate(2-) + H2O → laurate + Glycerol 3-phosphate + H+ in the cytosol. Lysophospholipase L1 (2-acylglycerophosphotidate, n-C12:0) (EC 3.1.1.5), encoded by SEEE1444_RS26770.
- Glycerol 3-phosphate + Myristoyl-ACP (n-C14:0ACP) → 1-tetradecanoyl-sn-glycerol 3-phosphate + acyl carrier protein in the cytosol. glycerol-3-phosphate acyltransferase (C14:0) (EC 2.3.1.15), encoded by SEEE1444_RS28250 or (SEEE1444_RS36200 and SEEE1444_RS45670).
- 1-tetradecanoyl-sn-glycerol 3-phosphate + Myristoyl-ACP (n-C14:0ACP) → acyl carrier protein + 1,2-ditetradecanoyl-sn-glycerol 3-phosphate in the cytosol. 1-tetradecanoyl-sn-glycerol 3-phosphate O-acyltransferase (n-C14:0) (EC 2.3.1.51), encoded by SEEE1444_RS45505.
- 1-tetradecanoyl-sn-glycerol 3-phosphate + H2O → Glycerol 3-phosphate + H+ + tetradecanoate (n-C14:0) in the cytosol. Lysophospholipase L1 (2-acylglycerophosphotidate, n-C14:0) (EC 3.1.1.5), encoded by SEEE1444_RS26770.
- Glycerol 3-phosphate + cis-tetradec-7-enoyl-[acyl-carrier protein] (n-C14:1) → 1-tetradec-7-enoyl-sn-glycerol 3-phosphate + acyl carrier protein in the cytosol. glycerol-3-phosphate acyltransferase (C14:1) (EC 2.3.1.15), encoded by SEEE1444_RS28250 or (SEEE1444_RS36200 and SEEE1444_RS45670).
- 1-tetradec-7-enoyl-sn-glycerol 3-phosphate + cis-tetradec-7-enoyl-[acyl-carrier protein] (n-C14:1) → acyl carrier protein + 1,2-ditetradec-7-enoyl-sn-glycerol 3-phosphate in the cytosol. 1-tetradec-7-enoyl-sn-glycerol 3-phosphate O-acyltransferase (n-C14:1) (EC 2.3.1.51), encoded by SEEE1444_RS45505.
- CTP + H+ + 1,2-ditetradec-7-enoyl-sn-glycerol 3-phosphate → CDP-1,2-ditetradec-7-enoylglycerol + Diphosphate in the cytosol. CDP-diacylglycerol synthetase (n-C14:1) (EC 2.7.7.41), encoded by SEEE1444_RS27930.
- CDP-1,2-ditetradec-7-enoylglycerol + H2O → CMP + 2 H+ + 1,2-ditetradec-7-enoyl-sn-glycerol 3-phosphate in the cytosol. CDP-Diacylglycerol pyrophostatase (n-C14:1) (EC 3.6.1.26), encoded by SEEE1444_RS26295.
- CDP-1,2-ditetradec-7-enoylglycerol + Glycerol 3-phosphate → CMP + H+ + Phosphatidylglycerophosphate (ditetradec-7-enoyl, n-C14:1) in the cytosol. Phosphatidylglycerol synthase (n-C14:1) (EC 2.7.8.5), encoded by SEEE1444_RS41445.
- H2O + Phosphatidylglycerophosphate (ditetradec-7-enoyl, n-C14:1) → Phosphatidylglycerol (ditetradec-7-enoyl, n-C14:1) + phosphate in the cytosol. phosphatidylglycerol phosphate phosphatase (n-C14:1) (EC 3.1.3.27), encoded by SEEE1444_RS30155 or SEEE1444_RS33535.
- CDP-1,2-ditetradec-7-enoylglycerol + L-serine → CMP + H+ + phosphatidylserine (ditetradec-7-enoyl, n-C14:1) in the cytosol. Phosphatidylserine syntase (n-C14:1) (EC 2.7.8.8), encoded by SEEE1444_RS33285.
- H+ + phosphatidylserine (ditetradec-7-enoyl, n-C14:1) → CO2 + phosphatidylethanolamine (ditetradec-7-enoyl, n-C14:1) in the cytosol. Phosphatidylserine decarboxylase (n-C14:1) (EC 4.1.1.65), encoded by SEEE1444_RS28790.
- 1-tetradec-7-enoyl-sn-glycerol 3-phosphate + H2O → Glycerol 3-phosphate + H+ + tetradecenoate (n-C14:1) in the cytosol. Lysophospholipase L1 (2-acylglycerophosphotidate, n-C14:1) (EC 3.1.1.5), encoded by SEEE1444_RS26770.
- Glycerol 3-phosphate + Palmitoyl-ACP (n-C16:0ACP) → 1-hexadecanoyl-sn-glycerol 3-phosphate + acyl carrier protein in the cytosol. glycerol-3-phosphate acyltransferase (C16:0) (EC 2.3.1.15), encoded by SEEE1444_RS28250 or (SEEE1444_RS45670 and SEEE1444_RS36200).
- 1-hexadecanoyl-sn-glycerol 3-phosphate + Palmitoyl-CoA (n-C16:0CoA) → CoA + 1,2-dihexadecanoyl-sn-glycerol 3-phosphate in the cytosol. palmitoyl-1-acylglycerol-3-phosphate O-acyltransferase (EC 2.3.1.51), encoded by SEEE1444_RS45505.
- CTP + H+ + 1,2-dihexadecanoyl-sn-glycerol 3-phosphate → CDP-1,2-dihexadecanoylglycerol + Diphosphate in the cytosol. CDP-diacylglycerol synthetase (n-C16:0) (EC 2.7.7.41), encoded by SEEE1444_RS27930.
- CDP-1,2-dihexadecanoylglycerol + H2O → CMP + 2 H+ + 1,2-dihexadecanoyl-sn-glycerol 3-phosphate in the cytosol. CDP-Diacylglycerol pyrophostatase (n-C16:0) (EC 3.6.1.26), encoded by SEEE1444_RS26295.
- CDP-1,2-dihexadecanoylglycerol + Glycerol 3-phosphate → CMP + H+ + Phosphatidylglycerophosphate (dihexadecanoyl, n-C16:0) in the cytosol. Phosphatidylglycerol synthase (n-C16:0) (EC 2.7.8.5), encoded by SEEE1444_RS41445.
- H2O + Phosphatidylglycerophosphate (dihexadecanoyl, n-C16:0) → Phosphatidylglycerol (dihexadecanoyl, n-C16:0) + phosphate in the cytosol. phosphatidylglycerol phosphate phosphatase (n-C16:0) (EC 3.1.3.27), encoded by SEEE1444_RS30155 or SEEE1444_RS33535.
- CDP-1,2-dihexadecanoylglycerol + L-serine → CMP + H+ + phosphatidylserine (dihexadecanoyl, n-C16:0) in the cytosol. Phosphatidylserine syntase (n-C16:0) (EC 2.7.8.8), encoded by SEEE1444_RS33285.
- H+ + phosphatidylserine (dihexadecanoyl, n-C16:0) → CO2 + phosphatidylethanolamine (dihexadecanoyl, n-C16:0) in the cytosol. Phosphatidylserine decarboxylase (n-C16:0) (EC 4.1.1.65), encoded by SEEE1444_RS28790.
- 1-hexadecanoyl-sn-glycerol 3-phosphate + Palmitoyl-ACP (n-C16:0ACP) → acyl carrier protein + 1,2-dihexadecanoyl-sn-glycerol 3-phosphate in the cytosol. 1-hexadecanoyl-sn-glycerol 3-phosphate O-acyltransferase (n-C16:0) (EC 2.3.1.51), encoded by SEEE1444_RS45505.
- 1-hexadecanoyl-sn-glycerol 3-phosphate + H2O → Glycerol 3-phosphate + H+ + Hexadecanoate (n-C16:0) in the cytosol. Lysophospholipase L1 (2-acylglycerophosphotidate, n-C16:0) (EC 3.1.1.5), encoded by SEEE1444_RS26770.
- Glycerol 3-phosphate + cis-hexadec-9-enoyl-[acyl-carrier protein] (n-C16:1) → 1-hexadec-9-enoyl-sn-glycerol 3-phosphate + acyl carrier protein in the cytosol. glycerol-3-phosphate acyltransferase (C16:1) (EC 2.3.1.15), encoded by SEEE1444_RS28250 or (SEEE1444_RS45670 and SEEE1444_RS36200).
- 1-hexadec-9-enoyl-sn-glycerol 3-phosphate + cis-hexadec-9-enoyl-[acyl-carrier protein] (n-C16:1) → acyl carrier protein + 1,2-dihexadec-9-enoyl-sn-glycerol 3-phosphate in the cytosol. 1-hexadec-7-enoyl-sn-glycerol 3-phosphate O-acyltransferase (n-C16:1) (EC 2.3.1.51), encoded by SEEE1444_RS45505.
- CTP + H+ + 1,2-dihexadec-9-enoyl-sn-glycerol 3-phosphate → CDP-1,2-dihexadec-9-enoylglycerol + Diphosphate in the cytosol. CDP-diacylglycerol synthetase (n-C16:1) (EC 2.7.7.41), encoded by SEEE1444_RS27930.
- CDP-1,2-dihexadec-9-enoylglycerol + H2O → CMP + 2 H+ + 1,2-dihexadec-9-enoyl-sn-glycerol 3-phosphate in the cytosol. CDP-Diacylglycerol pyrophostatase (n-C16:1) (EC 3.6.1.26), encoded by SEEE1444_RS26295.
- CDP-1,2-dihexadec-9-enoylglycerol + Glycerol 3-phosphate → CMP + H+ + Phosphatidylglycerophosphate (dihexadec-9-enoyl, n-C16:1) in the cytosol. Phosphatidylglycerol synthase (n-C16:1) (EC 2.7.8.5), encoded by SEEE1444_RS41445.
- H2O + Phosphatidylglycerophosphate (dihexadec-9-enoyl, n-C16:1) → Phosphatidylglycerol (dihexadec-9-enoyl, n-C16:1) + phosphate in the cytosol. phosphatidylglycerol phosphate phosphatase (n-C16:1) (EC 3.1.3.27), encoded by SEEE1444_RS30155 or SEEE1444_RS33535.
- CDP-1,2-dihexadec-9-enoylglycerol + L-serine → CMP + H+ + phosphatidylserine (dihexadec-9-enoyl, n-C16:1) in the cytosol. Phosphatidylserine syntase (n-C16:1) (EC 2.7.8.8), encoded by SEEE1444_RS33285.
- H+ + phosphatidylserine (dihexadec-9-enoyl, n-C16:1) → CO2 + phosphatidylethanolamine (dihexadec-9enoyl, n-C16:1) in the cytosol. Phosphatidylserine decarboxylase (n-C16:1) (EC 4.1.1.65), encoded by SEEE1444_RS28790.
- 1-hexadec-9-enoyl-sn-glycerol 3-phosphate + H2O → Glycerol 3-phosphate + H+ + Hexadecenoate (n-C16:1) in the cytosol. Lysophospholipase L1 (2-acylglycerophosphotidate, n-C16:1) (EC 3.1.1.5), encoded by SEEE1444_RS26770.
- Glycerol 3-phosphate + Octadecanoyl-ACP (n-C18:0ACP) → 1-octadecanoyl-sn-glycerol 3-phosphate + acyl carrier protein in the cytosol. glycerol-3-phosphate acyltransferase (C18:0) (EC 2.3.1.15), encoded by SEEE1444_RS28250 or (SEEE1444_RS45670 and SEEE1444_RS36200).
- 1-octadecanoyl-sn-glycerol 3-phosphate + Stearoyl-CoA (n-C18:0CoA) → CoA + 1,2-dioctadecanoyl-sn-glycerol 3-phosphate in the cytosol. stearoyl-1-acylglycerol-3-phosphate O-acyltransferase (EC 2.3.1.51), encoded by SEEE1444_RS45505.
- CTP + H+ + 1,2-dioctadecanoyl-sn-glycerol 3-phosphate → CDP-1,2-dioctadecanoylglycerol + Diphosphate in the cytosol. CDP-diacylglycerol synthetase (n-C18:0) (EC 2.7.7.41), encoded by SEEE1444_RS27930.
- CDP-1,2-dioctadecanoylglycerol + H2O → CMP + 2 H+ + 1,2-dioctadecanoyl-sn-glycerol 3-phosphate in the cytosol. CDP-Diacylglycerol pyrophostatase (n-C18:0) (EC 3.6.1.26), encoded by SEEE1444_RS26295.
- CDP-1,2-dioctadecanoylglycerol + Glycerol 3-phosphate → CMP + H+ + Phosphatidylglycerophosphate (dioctadecanoyl, n-C18:0) in the cytosol. Phosphatidylglycerol synthase (n-C18:0) (EC 2.7.8.5), encoded by SEEE1444_RS41445.
- H2O + Phosphatidylglycerophosphate (dioctadecanoyl, n-C18:0) → Phosphatidylglycerol (dioctadecanoyl, n-C18:0) + phosphate in the cytosol. phosphatidylglycerol phosphate phosphatase (n-C18:0) (EC 3.1.3.27), encoded by SEEE1444_RS30155 or SEEE1444_RS33535.
- CDP-1,2-dioctadecanoylglycerol + L-serine → CMP + H+ + phosphatidylserine (dioctadecanoyl, n-C18:0) in the cytosol. Phosphatidylserine syntase (n-C18:0) (EC 2.7.8.8), encoded by SEEE1444_RS33285.
- H+ + phosphatidylserine (dioctadecanoyl, n-C18:0) → CO2 + phosphatidylethanolamine (dioctadecanoyl, n-C18:0) in the cytosol. Phosphatidylserine decarboxylase (n-C18:0) (EC 4.1.1.65), encoded by SEEE1444_RS28790.
- 1-octadecanoyl-sn-glycerol 3-phosphate + Octadecanoyl-ACP (n-C18:0ACP) → acyl carrier protein + 1,2-dioctadecanoyl-sn-glycerol 3-phosphate in the cytosol. 1-octadecanoyl-sn-glycerol 3-phosphate O-acyltransferase (n-C18:0) (EC 2.3.1.51), encoded by SEEE1444_RS45505.
- 1-octadecanoyl-sn-glycerol 3-phosphate + H2O → Glycerol 3-phosphate + H+ + octadecanoate (n-C18:0) in the cytosol. Lysophospholipase L1 (2-acylglycerophosphotidate, n-C18:0) (EC 3.1.1.5), encoded by SEEE1444_RS26770.
- Glycerol 3-phosphate + cis-octadec-11-enoyl-[acyl-carrier protein] (n-C18:1) → 1-octadec-11-enoyl-sn-glycerol 3-phosphate + acyl carrier protein in the cytosol. glycerol-3-phosphate acyltransferase (C18:1) (EC 2.3.1.15), encoded by SEEE1444_RS28250 or (SEEE1444_RS45670 and SEEE1444_RS36200).
- 1-octadec-11-enoyl-sn-glycerol 3-phosphate + cis-octadec-11-enoyl-[acyl-carrier protein] (n-C18:1) → acyl carrier protein + 1,2-dioctadec-11-enoyl-sn-glycerol 3-phosphate in the cytosol. 1-octadec-7-enoyl-sn-glycerol 3-phosphate O-acyltransferase (n-C18:1) (EC 2.3.1.51), encoded by SEEE1444_RS45505.
- CTP + H+ + 1,2-dioctadec-11-enoyl-sn-glycerol 3-phosphate → CDP-1,2-dioctadec-11-enoylglycerol + Diphosphate in the cytosol. CDP-diacylglycerol synthetase (n-C18:1) (EC 2.7.7.41), encoded by SEEE1444_RS27930.
- CDP-1,2-dioctadec-11-enoylglycerol + H2O → CMP + 2 H+ + 1,2-dioctadec-11-enoyl-sn-glycerol 3-phosphate in the cytosol. CDP-Diacylglycerol pyrophostatase (n-C18:1) (EC 3.6.1.26), encoded by SEEE1444_RS26295.
- CDP-1,2-dioctadec-11-enoylglycerol + Glycerol 3-phosphate → CMP + H+ + Phosphatidylglycerophosphate (dioctadec-11-enoyl, n-C18:1) in the cytosol. Phosphatidylglycerol synthase (n-C18:1) (EC 2.7.8.5), encoded by SEEE1444_RS41445.
- H2O + Phosphatidylglycerophosphate (dioctadec-11-enoyl, n-C18:1) → Phosphatidylglycerol (dioctadec-11-enoyl, n-C18:1) + phosphate in the cytosol. phosphatidylglycerol phosphate phosphatase (n-C18:1) (EC 3.1.3.27), encoded by SEEE1444_RS30155 or SEEE1444_RS33535.
- CDP-1,2-dioctadec-11-enoylglycerol + L-serine → CMP + H+ + phosphatidylserine (dioctadec-11-enoyl, n-C18:1) in the cytosol. Phosphatidylserine syntase (n-C18:1) (EC 2.7.8.8), encoded by SEEE1444_RS33285.
- H+ + phosphatidylserine (dioctadec-11-enoyl, n-C18:1) → CO2 + phosphatidylethanolamine (dioctadec-11-enoyl, n-C18:1) in the cytosol. Phosphatidylserine decarboxylase (n-C18:1) (EC 4.1.1.65), encoded by SEEE1444_RS28790.
- 1-octadec-11-enoyl-sn-glycerol 3-phosphate + H2O → Glycerol 3-phosphate + H+ + octadecenoate (n-C18:1) in the cytosol. Lysophospholipase L1 (2-acylglycerophosphotidate, n-C18:1) (EC 3.1.1.5), encoded by SEEE1444_RS26770.
- fa4coa,Anteiso-C15:0 CoA Anteisopentadecanoyl-CoA + Glycerol 3-phosphate + H+ → 1-anteisopentadecanoyl-sn-glycerol 3-phosphate (12-methyl-tetradecanoyl, anteiso-C15) + CoA in the cytosol. anteisopentadecanoyl-glycerol-3-phosphate O-acyltransferase (EC 2.3.1.15), encoded by SEEE1444_RS28250 or (SEEE1444_RS45670 and SEEE1444_RS36200).
- 1-anteisopentadecanoyl-sn-glycerol 3-phosphate (12-methyl-tetradecanoyl, anteiso-C15) + fa4coa,Anteiso-C15:0 CoA Anteisopentadecanoyl-CoA → CoA + H+ + 1,2-dianteisopentadecanoyl-sn-glycerol 3-phosphate (12-methyl-tetradecanoyl, anteiso-C15) in the cytosol. anteisopentadecanoyl-1-acylglycerol-3-phosphate O-acyltransferase (EC 2.3.1.51), encoded by SEEE1444_RS45505.
- CTP + H+ + 1,2-dianteisopentadecanoyl-sn-glycerol 3-phosphate (12-methyl-tetradecanoyl, anteiso-C15) → CDP-1,2-dianteisopentadecanoylglycerol (12-methyl-tetradecanoyl, anteiso-C15) + Diphosphate in the cytosol. anteisopentadecanoyl-phosphatidate cytidylyltransferase (EC 2.7.7.41), encoded by SEEE1444_RS27930.
- CDP-1,2-dianteisopentadecanoylglycerol (12-methyl-tetradecanoyl, anteiso-C15) + Glycerol 3-phosphate → CMP + H+ + Phosphatidylglycerophosphate (12-methyl-tetradecanoyl, anteiso-C15) in the cytosol. anteisopentadecanoyl-CDPdiacylglycerolsn-glycerol-3-phosphate 3-phosphatidyltransferase (EC 2.7.8.5), encoded by SEEE1444_RS41445.
- H2O + Phosphatidylglycerophosphate (12-methyl-tetradecanoyl, anteiso-C15) → Phosphatidylglycerol (12-methyl-tetradecanoyl, anteiso-C15) + phosphate in the cytosol. anteisopentadecanoyl-Phosphatidylglycerophosphate phosphohydrolase (EC 3.1.3.27), encoded by SEEE1444_RS30155 or SEEE1444_RS33535.
- CDP-1,2-dianteisopentadecanoylglycerol (12-methyl-tetradecanoyl, anteiso-C15) + L-serine → CMP + H+ + Phosphatidylserine (12-methyl-tetradecanoyl, anteiso-C15) in the cytosol. anteisopentadecanoyl-CDPdiacylglycerol-serine O-phosphatidyltransferase (EC 2.7.8.8), encoded by SEEE1444_RS33285.
- H+ + Phosphatidylserine (12-methyl-tetradecanoyl, anteiso-C15) → CO2 + Phosphatidylethanolamine (12-methyl-tetradecanoyl, anteiso-C15) in the cytosol. anteisopentadecanoyl-phosphatidylserine decarboxylase (EC 4.1.1.65), encoded by SEEE1444_RS28790.
- fa12coa,Anteiso-C17:0 CoA Anteisoheptadecanoyl-CoA + Glycerol 3-phosphate → 1-anteisoheptadecanoyl-sn-glycerol 3-phosphate (14-methyl-hexadecanoyl, anteiso-C17) + CoA in the cytosol. anteisoheptadecanoyl-glycerol-3-phosphate O-acyltransferase (EC 2.3.1.15), encoded by SEEE1444_RS28250 or (SEEE1444_RS45670 and SEEE1444_RS36200).
- 1-anteisoheptadecanoyl-sn-glycerol 3-phosphate (14-methyl-hexadecanoyl, anteiso-C17) + fa12coa,Anteiso-C17:0 CoA Anteisoheptadecanoyl-CoA → CoA + 1,2-dianteisoheptadecanoyl-sn-glycerol 3-phosphate (14-methyl-hexadecanoyl, anteiso-C17) in the cytosol. anteisoheptadecanoyl-1-acylglycerol-3-phosphate O-acyltransferase (EC 2.3.1.51), encoded by SEEE1444_RS45505.
- CTP + H+ + 1,2-dianteisoheptadecanoyl-sn-glycerol 3-phosphate (14-methyl-hexadecanoyl, anteiso-C17) → CDP-1,2-dianteisoheptadecanoylglycerol (14-methyl-hexadecanoyl, anteiso-C17) + Diphosphate in the cytosol. anteisoheptadecanoyl-phosphatidate cytidylyltransferase (EC 2.7.7.41), encoded by SEEE1444_RS27930.